Naphthalene degradation in Salmonella enterica subsp enterica serovar Stanley str 06 0538
Subsystem of AGORA2 Salmonella enterica subsp enterica serovar Stanley str 06 0538, a genome-scale metabolic model of Salmonella enterica subsp enterica serovar Stanley str 06 0538, version 2.01. It holds 5 reactions and 3 genes.

reaction | equation | compartment | EC | gene rule | PMID
HSNOOX: salicylate,NADH:oxygen oxidoreductase | 4-Hydroxymethylsalicylate + 2 H+ + NADH + O2 → 4-Hydroxymethylcatechol + CO2 + H2O + NAD+ | cytosol | 1.14.13.1 | WP_024154556.1 | -
MCREAOOX: salicylate,NADH:oxygen oxidoreductase | 2 H+ + m-Cresotic acid + NADH + O2 → 4-Methylcatechol + CO2 + H2O + NAD+ | cytosol | 1.14.13.1 | WP_024154556.1 | -
NP2MSUCCS: Spore photoproduct lyase (EC 4.1.99.-) | 2-Methylnaphthalene + Fumarate → Naphthyl-2-methyl-succinic acid | cytosol | 4.1.99.- | WP_001076978.1 | -
SNCOAT: Acetyl-CoA:acetoacetyl-CoA transferase, alpha subunit (EC 2.8.3.8) | Naphthyl-2-methyl-succinic acid + Succinyl-CoA ⇌ Naphthyl-2-methyl-succinyl-CoA + Succinate | cytosol | 2.8.3.- | L096_RS0108845 and L096_RS0108845 | -
SNOOX: salicylate,NADH:oxygen oxidoreductase | 3-Methylsalicylate + 2 H+ + NADH + O2 → 3-Methylcatechol + CO2 + H2O + NAD+ | cytosol | 1.14.13.1 | WP_024154556.1 | -

Genes: WP_024154556.1, WP_001076978.1, L096_RS0108845